Aminobenzoate degradation in Escherichia coli O7:K1 str. CE10
Subsystem of Path2Models BMID000000142490, a genome-scale metabolic model of Escherichia coli O7:K1 str. CE10. It holds 6 reactions and 10 genes.
The model assigns no subsystems; reactions are grouped by the KEGG pathway of their KEGG reaction, so a group may be only a fragment of its pathway. Arrows are two-way because the pipeline did not curate directions.

reaction | equation | compartment | EC | gene rule | PMID
(S)-3-Hydroxybutanoyl-CoA hydro-lyase | H2O + crotonoyl-CoA(4-) <=> (S)-3-hydroxybutanoyl-CoA(4-) | intracellular | 4.2.1.-, 4.2.1.116, 4.2.1.17, 4.2.1.55 | CE10_2727 or CE10_4505 | -
4-Nitrophenyl phosphate phosphohydrolase | H2O + 4-nitrophenyl phosphate <=> H(+) + 4-nitrophenolate + phosphate | intracellular | 3.1.3.1, 3.1.3.2, 3.1.3.41 | CE10_0346 or CE10_1008 or CE10_4769 | -
Anthranilate,NADH:oxygen oxidoreductase (1,2-hydroxylating, deaminating, decarboxylating) | 3 H(+) + NADH(2-) + anthranilate + dioxygen <=> CO(2) + NH4(+) + catechol + NAD(+) | intracellular | 1.14.12.1 | CE10_2972 or CE10_2974 | -
Anthranilate,NADPH:oxygen oxidoreductase (1,2-hydroxylating, deaminating, decarboxylating) | 3 H(+) + anthranilate + dioxygen + NADPH <=> CO(2) + NH4(+) + catechol + NADP(+) | intracellular | 1.14.12.1 | CE10_2972 or CE10_2974 | -
Benzoyl phosphate phosphohydrolase | H2O + Benzoyl phosphate <=> 2 H(+) + benzoate + phosphate | intracellular | 3.6.1.7 | CE10_0996 | -
3-hydroxy-5-oxohexanoyl-CoA:acetate CoA-transferase | acetate + 3-hydroxy-5- oxohexanoyl-CoA <=> acetyl-CoA(4-) + 3-hydroxy-5-oxohexanoate | intracellular | 2.8.3.-, 2.8.3.8 | CE10_2596 or CE10_2597 | -

Genes: CE10_2727, CE10_4505, CE10_0346, CE10_1008, CE10_4769, CE10_2972, CE10_2974, CE10_0996, CE10_2596, CE10_2597